Metabolic pathways - Deinococcus peraridilitoris (part 2 of 3)
KEGG pathway dpd01100
Organism: Deinococcus peraridilitoris (Prokaryotes > Bacteria > Deinococcota > Deinococcus)
Derived from the reference map by orthology, which does not show that the pathway is active here.
Only part of this genome's gene assignments is listed here.

Further reactions
  3-Oxooctanoyl-CoA <=> Hexanoyl-CoA + Acetyl-CoA. Hexanoyl-CoA + Acetyl-CoA <=> CoA + 3-Oxooctanoyl-CoA (R04747, EC 2.3.1.16). Catalysed by acetyl-CoA acyltransferase: Deipe_3798.
  3-Oxohexanoyl-CoA <=> Butanoyl-CoA + Acetyl-CoA. Acetyl-CoA + Butanoyl-CoA <=> CoA + 3-Oxohexanoyl-CoA (R01177, EC 2.3.1.16, 2.3.1.9). Catalysed by acetyl-CoA C-acetyltransferase: Deipe_0179, Deipe_1203; acetyl-CoA acyltransferase: Deipe_3798.
  Acetoacetyl-CoA <=> Acetyl-CoA. 2 Acetyl-CoA <=> CoA + Acetoacetyl-CoA (R00238, EC 2.3.1.16, 2.3.1.9). Catalysed by acetyl-CoA C-acetyltransferase: Deipe_0179, Deipe_1203; acetyl-CoA acyltransferase: Deipe_3798.
  Acetyl-CoA <=> Malonyl-CoA. ATP + Acetyl-CoA + HCO3- <=> ADP + Orthophosphate + Malonyl-CoA (R00742, EC 6.4.1.2). Catalysed by acetyl-CoA carboxylase, biotin carboxylase subunit: Deipe_0163.
  Succinate <=> Fumarate. Quinone + Succinate <=> Hydroquinone + Fumarate (R02164, EC 1.3.5.1). Catalysed by succinate dehydrogenase flavoprotein subunit: Deipe_2855.
  Catechol <=> 2-Hydroxymuconate semialdehyde. Catechol + Oxygen <=> 2-Hydroxymuconate semialdehyde (R00816, EC 1.13.11.2). Catalysed by catechol 2,3-dioxygenase: Deipe_1815, Deipe_3516.
  4-Methylcatechol <=> 2-Hydroxy-5-methyl-cis,cis-muconic semialdehyde. 4-Methylcatechol + Oxygen <=> 2-Hydroxy-5-methyl-cis,cis-muconic semialdehyde (R05295, EC 1.13.11.2). Catalysed by catechol 2,3-dioxygenase: Deipe_1815, Deipe_3516.
  3-Oxo-OPC8-CoA <=> OPC6-CoA. OPC6-CoA + Acetyl-CoA <=> CoA + 3-Oxo-OPC8-CoA (R07891, EC 2.3.1.16). Catalysed by acetyl-CoA acyltransferase: Deipe_3798.
  3-Oxo-OPC6-CoA <=> OPC4-CoA. OPC4-CoA + Acetyl-CoA <=> CoA + 3-Oxo-OPC6-CoA (R07895, EC 2.3.1.16). Catalysed by acetyl-CoA acyltransferase: Deipe_3798.
  3-Oxo-OPC4-CoA <=> (+)-7-Isojasmonic acid CoA. (+)-7-Isojasmonic acid CoA + Acetyl-CoA <=> CoA + 3-Oxo-OPC4-CoA (R07899, EC 2.3.1.16). Catalysed by acetyl-CoA acyltransferase: Deipe_3798.
  Pyruvate <=> Phosphoenolpyruvate. ATP + Pyruvate + Orthophosphate <=> AMP + Phosphoenolpyruvate + Diphosphate (R00206, EC 2.7.9.1). Catalysed by pyruvate, orthophosphate dikinase: Deipe_2893.
  (2S)-Ethylmalonyl-CoA <=> (2R)-Ethylmalonyl-CoA (R09979, EC 5.1.99.1). Catalysed by methylmalonyl-CoA/ethylmalonyl-CoA epimerase: Deipe_0843.
  2-Oxoglutarate <=> L-Glutamate. L-Glutamate + NADP+ + H2O <=> 2-Oxoglutarate + Ammonia + NADPH + H+ (R00248, EC 1.4.1.13, 1.4.1.3). Catalysed by glutamate dehydrogenase (NAD(P)+): Deipe_0167, Deipe_0168; glutamate synthase (NADPH) large chain: Deipe_0072; glutamate synthase (NADPH) small chain: Deipe_0073.
  7,8-Dihydroneopterin <=> 6-(Hydroxymethyl)-7,8-dihydropterin. 7,8-Dihydroneopterin <=> Glycolaldehyde + 6-(Hydroxymethyl)-7,8-dihydropterin (R03504, EC 4.1.2.25). Catalysed by 7,8-dihydroneopterin aldolase/epimerase/oxygenase: Deipe_2912.
  6-(Hydroxymethyl)-7,8-dihydropterin <=> 6-Hydroxymethyl-7,8-dihydropterin diphosphate. ATP + 6-(Hydroxymethyl)-7,8-dihydropterin <=> AMP + 6-Hydroxymethyl-7,8-dihydropterin diphosphate (R03503, EC 2.7.6.3). Catalysed by 2-amino-4-hydroxy-6-hydroxymethyldihydropteridine diphosphokinase: Deipe_2913.
  5'-Methylthioadenosine <=> 5-Methylthio-D-ribose. 5'-Methylthioadenosine + H2O <=> Adenine + 5-Methylthio-D-ribose (R01401, EC 3.2.2.9). Catalysed by adenosylhomocysteine nucleosidase: Deipe_3265.
  5'-Methylthioadenosine <=> S-Methyl-5-thio-D-ribose 1-phosphate. 5'-Methylthioadenosine + Orthophosphate <=> Adenine + S-Methyl-5-thio-D-ribose 1-phosphate (R01402, EC 2.4.2.28). Catalysed by purine-nucleoside/S-methyl-5'-thioadenosine phosphorylase / adenosine deaminase: Deipe_2153.
  5-Phospho-alpha-D-ribose 1-diphosphate + L-Glutamine <=> 5-Phosphoribosylamine. 5-Phosphoribosylamine + Diphosphate + L-Glutamate <=> L-Glutamine + 5-Phospho-alpha-D-ribose 1-diphosphate + H2O (R01072, EC 2.4.2.14). Catalysed by amidophosphoribosyltransferase: Deipe_0718.
  5'-Phosphoribosyl-N-formylglycinamide <=> 2-(Formamido)-N1-(5'-phosphoribosyl)acetamidine. ATP + 5'-Phosphoribosyl-N-formylglycinamide + L-Glutamine + H2O <=> ADP + Orthophosphate + 2-(Formamido)-N1-(5'-phosphoribosyl)acetamidine + L-Glutamate (R04463, EC 6.3.5.3). Catalysed by phosphoribosylformylglycinamidine synthase subunit PurQ / glutaminase: Deipe_0714; phosphoribosylformylglycinamidine synthase subunit PurL: Deipe_0717.
  2-(Formamido)-N1-(5'-phosphoribosyl)acetamidine <=> Aminoimidazole ribotide. ATP + 2-(Formamido)-N1-(5'-phosphoribosyl)acetamidine <=> ADP + Orthophosphate + Aminoimidazole ribotide (R04208, EC 6.3.3.1). Catalysed by phosphoribosylformylglycinamidine cyclo-ligase: Deipe_3255.
  1-(5'-Phosphoribosyl)-5-amino-4-(N-succinocarboxamide)-imidazole <=> 1-(5'-Phosphoribosyl)-5-amino-4-imidazolecarboxamide. 1-(5'-Phosphoribosyl)-5-amino-4-(N-succinocarboxamide)-imidazole <=> Fumarate + 1-(5'-Phosphoribosyl)-5-amino-4-imidazolecarboxamide (R04559, EC 4.3.2.2). Catalysed by adenylosuccinate lyase: Deipe_2845.
  Geranylgeranyl diphosphate <=> Prephytoene diphosphate. 2 Geranylgeranyl diphosphate <=> Diphosphate + Prephytoene diphosphate (R02065, EC 2.5.1.32). Catalysed by 15-cis-phytoene synthase: Deipe_3139.
  Prephytoene diphosphate <=> 15-cis-Phytoene. Prephytoene diphosphate <=> Diphosphate + 15-cis-Phytoene (R04218, EC 2.5.1.32). Catalysed by 15-cis-phytoene synthase: Deipe_3139.
  (R)-2,3-Dihydroxy-3-methylbutanoate <=> 3-Methyl-2-oxobutanoic acid. (R)-2,3-Dihydroxy-3-methylbutanoate <=> 3-Methyl-2-oxobutanoic acid + H2O (R04441, EC 4.2.1.9). Catalysed by dihydroxy-acid dehydratase: Deipe_0019.
  (R)-2,3-Dihydroxy-3-methylpentanoate <=> (S)-3-Methyl-2-oxopentanoic acid. (R)-2,3-Dihydroxy-3-methylpentanoate <=> (S)-3-Methyl-2-oxopentanoic acid + H2O (R05070, EC 4.2.1.9). Catalysed by dihydroxy-acid dehydratase: Deipe_0019.
  5-Oxopentanoate <=> Glutarate. 5-Oxopentanoate + NAD+ + H2O <=> Glutarate + NADH + H+ (R02401, EC 1.2.1.20). Catalysed by succinate-semialdehyde dehydrogenase / glutarate-semialdehyde dehydrogenase: Deipe_3925.
  (1R,6R)-6-Hydroxy-2-succinylcyclohexa-2,4-diene-1-carboxylate <=> 2-Succinylbenzoate. 2-Succinylbenzoate + H2O <=> (1R,6R)-6-Hydroxy-2-succinylcyclohexa-2,4-diene-1-carboxylate (R04031, EC 4.2.1.113). Catalysed by o-succinylbenzoate synthase: Deipe_3635.
  1,4-Dihydroxy-2-naphthoyl-CoA <=> 1,4-Dihydroxy-2-naphthoate. 1,4-Dihydroxy-2-naphthoyl-CoA + H2O <=> 1,4-Dihydroxy-2-naphthoate + CoA (R07262, EC 3.1.2.28). Catalysed by 1,4-dihydroxy-2-naphthoyl-CoA hydrolase: Deipe_0417.
  L-Serine <=> Hydroxypyruvate. L-Serine + Glyoxylate <=> Hydroxypyruvate + Glycine (R00588, EC 2.6.1.45). Catalysed by alanine-glyoxylate transaminase / serine-glyoxylate transaminase / serine-pyruvate transaminase: Deipe_3713.
  beta-D-Glucose 6-phosphate <=> D-Glucono-1,5-lactone 6-phosphate. beta-D-Glucose 6-phosphate + NAD+ <=> D-Glucono-1,5-lactone 6-phosphate + NADH + H+ (R10907, EC 1.1.1.363). Catalysed by glucose-6-phosphate 1-dehydrogenase: Deipe_0274.
  alpha-D-Glucose 6-phosphate <=> beta-D-Glucose 6-phosphate (R02739, EC 5.3.1.9). Catalysed by glucose-6-phosphate isomerase: Deipe_0315.
  (S)-4-Amino-5-oxopentanoate <=> 5-Aminolevulinate. 5-Aminolevulinate <=> (S)-4-Amino-5-oxopentanoate (R02272, EC 5.4.3.8). Catalysed by glutamate-1-semialdehyde 2,1-aminomutase: Deipe_1025.
  Glyoxylate + L-Glutamate <=> 2-Oxoglutarate + Glycine. Glycine + 2-Oxoglutarate <=> Glyoxylate + L-Glutamate (R00372, EC 2.6.1.44). Catalysed by alanine-glyoxylate transaminase / serine-glyoxylate transaminase / serine-pyruvate transaminase: Deipe_3713.
  Glyoxylate <=> Glycine. L-Alanine + Glyoxylate <=> Pyruvate + Glycine (R00369, EC 2.6.1.44). Catalysed by alanine-glyoxylate transaminase / serine-glyoxylate transaminase / serine-pyruvate transaminase: Deipe_3713.
  Glycine <=> Ammonia. Glycine + Tetrahydrofolate + NAD+ <=> 5,10-Methylenetetrahydrofolate + Ammonia + CO2 + NADH + H+ (R01221, EC 1.4.1.27). Catalysed by dihydrolipoyl dehydrogenase: Deipe_0915, Deipe_1175.
  Guanosine <=> alpha-D-Ribose 1-phosphate. Guanosine + Orthophosphate <=> Guanine + alpha-D-Ribose 1-phosphate (R02147, EC 2.4.2.1). Catalysed by purine-nucleoside phosphorylase: Deipe_0113; purine-nucleoside/S-methyl-5'-thioadenosine phosphorylase / adenosine deaminase: Deipe_2153.
  GTP <=> 2,5-Diamino-6-(5-phospho-D-ribosylamino)pyrimidin-4(3H)-one. GTP + 4 H2O <=> Formate + 2,5-Diamino-6-(5-phospho-D-ribosylamino)pyrimidin-4(3H)-one + 2 Orthophosphate (R00425, EC 3.5.4.25). Catalysed by 3,4-dihydroxy 2-butanone 4-phosphate synthase / GTP cyclohydrolase II: Deipe_2386.
  D-Ribulose 5-phosphate <=> L-3,4-Dihydroxybutan-2-one 4-phosphate. D-Ribulose 5-phosphate <=> L-3,4-Dihydroxybutan-2-one 4-phosphate + Formate (R07281, EC 4.1.99.12). Catalysed by 3,4-dihydroxy 2-butanone 4-phosphate synthase / GTP cyclohydrolase II: Deipe_2386.
  Riboflavin <=> FMN. ATP + Riboflavin <=> ADP + FMN (R00549, EC 2.7.1.26). Catalysed by riboflavin kinase / FMN adenylyltransferase: Deipe_0204.
  FMN <=> FAD. ATP + FMN <=> Diphosphate + FAD (R00161, EC 2.7.7.2). Catalysed by riboflavin kinase / FMN adenylyltransferase: Deipe_0204.
  1-Deoxy-D-xylulose 5-phosphate + Iminoglycine + Thiocarboxy-[sulfur-carrier protein] <=> 2-[(2R,5Z)-2-Carboxy-4-methylthiazol-5(2H)-ylidene]ethyl phosphate. 1-Deoxy-D-xylulose 5-phosphate + Iminoglycine + Thiocarboxy-[sulfur-carrier protein] <=> 2-[(2R,5Z)-2-Carboxy-4-methylthiazol-5(2H)-ylidene]ethyl phosphate + Sulfur-carrier protein + 2 H2O (R10247, EC 2.8.1.10). Catalysed by thiazole synthase: Deipe_0206.
  Demethylmenaquinol <=> Menaquinol. Demethylmenaquinol + S-Adenosyl-L-methionine <=> Menaquinol + S-Adenosyl-L-homocysteine (R09736, EC 2.1.1.163). Catalysed by demethylmenaquinone methyltransferase / 2-methoxy-6-polyprenyl-1,4-benzoquinol methylase: Deipe_2412.
  2-Methoxy-6-all-trans-polyprenyl-1,4-benzoquinol <=> 5-Methoxy-2-methyl-3-(all-trans-polyprenyl)benzene-1,4-diol. S-Adenosyl-L-methionine + 2-Methoxy-6-all-trans-polyprenyl-1,4-benzoquinol <=> S-Adenosyl-L-homocysteine + 5-Methoxy-2-methyl-3-(all-trans-polyprenyl)benzene-1,4-diol (R09737, EC 2.1.1.201). Catalysed by demethylmenaquinone methyltransferase / 2-methoxy-6-polyprenyl-1,4-benzoquinol methylase: Deipe_2412.
  meso-2,6-Diaminoheptanedioate <=> L-Lysine. meso-2,6-Diaminoheptanedioate <=> L-Lysine + CO2 (R00451, EC 4.1.1.20). Catalysed by diaminopimelate decarboxylase: Deipe_2835.
  L-Homoserine <=> O-Succinyl-L-homoserine. Succinyl-CoA + L-Homoserine <=> CoA + O-Succinyl-L-homoserine (R01777, EC 2.3.1.46). Catalysed by homoserine O-acetyltransferase/O-succinyltransferase: Deipe_2020.
  L-Cystathionine <=> L-Homocysteine. L-Cystathionine + H2O <=> L-Homocysteine + Ammonia + Pyruvate (R01286, EC 4.4.1.13). Catalysed by cysteine-S-conjugate beta-lyase: Deipe_3266.
  N1-(5-Phospho-alpha-D-ribosyl)-5,6-dimethylbenzimidazole <=> alpha-Ribazole. N1-(5-Phospho-alpha-D-ribosyl)-5,6-dimethylbenzimidazole + H2O <=> alpha-Ribazole + Orthophosphate (R04594, EC 3.1.3.73). Catalysed by alpha-ribazole phosphatase: Deipe_0604.
  3-Oxoadipyl-CoA <=> Succinyl-CoA. Succinyl-CoA + Acetyl-CoA <=> CoA + 3-Oxoadipyl-CoA (R00829, EC 2.3.1.16). Catalysed by acetyl-CoA acyltransferase: Deipe_3798.
  L-Tryptophan <=> L-Formylkynurenine. L-Tryptophan + Oxygen <=> L-Formylkynurenine (R00678, EC 1.13.11.11). Catalysed by tryptophan 2,3-dioxygenase: Deipe_2732.
  L-Formylkynurenine <=> L-Kynurenine. L-Formylkynurenine + H2O <=> Formate + L-Kynurenine (R01959, EC 3.5.1.9). Catalysed by arylformamidase: Deipe_0184.
  (Z)-But-2-ene-1,2,3-tricarboxylate <=> (2S,3R)-3-Hydroxybutane-1,2,3-tricarboxylate. (2S,3R)-3-Hydroxybutane-1,2,3-tricarboxylate <=> (Z)-But-2-ene-1,2,3-tricarboxylate + H2O (R04425, EC 4.2.1.99). Catalysed by aconitate hydratase A / 2-methylisocitrate dehydratase: Deipe_3364.
  (2S,3R)-3-Hydroxybutane-1,2,3-tricarboxylate <=> Succinate. (2S,3R)-3-Hydroxybutane-1,2,3-tricarboxylate <=> Pyruvate + Succinate (R00409, EC 4.1.3.30). Catalysed by isocitrate/methylisocitrate lyase: Deipe_3215.
  [Dihydrolipoyllysine-residue (2-methylpropanoyl)transferase] S-(3-methylbutanoyl)dihydrolipoyllysine <=> 3-Methylbutanoyl-CoA + Enzyme N6-(dihydrolipoyl)lysine. 3-Methylbutanoyl-CoA + Enzyme N6-(dihydrolipoyl)lysine <=> CoA + [Dihydrolipoyllysine-residue (2-methylpropanoyl)transferase] S-(3-methylbutanoyl)dihydrolipoyllysine (R04097, EC 2.3.1.168). Catalysed by 2-oxoisovalerate dehydrogenase E2 component (dihydrolipoyl transacylase): Deipe_1178.
  Enzyme N6-(dihydrolipoyl)lysine <=> Enzyme N6-(lipoyl)lysine. Enzyme N6-(dihydrolipoyl)lysine + NAD+ <=> Enzyme N6-(lipoyl)lysine + NADH + H+ (R07618, EC 1.8.1.4). Catalysed by dihydrolipoyl dehydrogenase: Deipe_0915, Deipe_1175.
  2-C-Methyl-D-erythritol 4-phosphate <=> 4-(Cytidine 5'-diphospho)-2-C-methyl-D-erythritol. 2-C-Methyl-D-erythritol 4-phosphate + CTP <=> 4-(Cytidine 5'-diphospho)-2-C-methyl-D-erythritol + Diphosphate (R05633, EC 2.7.7.60). Catalysed by 2-C-methyl-D-erythritol 4-phosphate cytidylyltransferase: Deipe_2959.
  Oxaloacetate <=> L-Aspartate. L-Aspartate + 2-Oxoglutarate <=> Oxaloacetate + L-Glutamate (R00355, EC 2.6.1.1). Catalysed by aspartate aminotransferase: Deipe_3013.
  N-Acetyl-L-citrulline <=> L-Citrulline. N-Acetyl-L-citrulline + H2O <=> Acetate + L-Citrulline (R09107, EC 3.5.1.16). Catalysed by acetylornithine deacetylase: Deipe_4047.
  Anthraniloyl-CoA <=> 2-Methylquinolin-4-ol. Anthraniloyl-CoA + 2 Malonyl-CoA <=> 2-Methylquinolin-4-ol + 3 CO2 + 3 CoA (R12049, EC 2.3.1.-). Catalysed by acyl carrier protein: Deipe_1100.
  3-Methyl-2-oxobutanoic acid <=> 2-Dehydropantoate. 5,10-Methylenetetrahydrofolate + 3-Methyl-2-oxobutanoic acid + H2O <=> Tetrahydrofolate + 2-Dehydropantoate (R01226, EC 2.1.2.11). Catalysed by 3-methyl-2-oxobutanoate hydroxymethyltransferase: Deipe_0542.
  2-Dehydro-3-deoxy-D-arabino-heptonate 7-phosphate <=> 3-Dehydroquinate. 2-Dehydro-3-deoxy-D-arabino-heptonate 7-phosphate <=> 3-Dehydroquinate + Orthophosphate (R03083, EC 4.2.3.4). Catalysed by 3-dehydroquinate synthase: Deipe_1259.
  3-Dehydroquinate <=> 3-Dehydroshikimate. 3-Dehydroquinate <=> 3-Dehydroshikimate + H2O (R03084, EC 4.2.1.10). Catalysed by 3-dehydroquinate dehydratase II: Deipe_3820.
  Acetate <=> Acetyl-CoA. ATP + Acetate + CoA <=> AMP + Diphosphate + Acetyl-CoA (R00235, EC 6.2.1.1). Catalysed by acetyl-CoA synthetase: Deipe_0947.
  2-Dehydro-3-deoxy-D-galactonate <=> 2-Dehydro-3-deoxy-6-phospho-D-galactonate. ATP + 2-Dehydro-3-deoxy-D-galactonate <=> ADP + 2-Dehydro-3-deoxy-6-phospho-D-galactonate (R03387, EC 2.7.1.58). Catalysed by 2-dehydro-3-deoxygalactonokinase: Deipe_4100.
  Adenosine <=> Inosine. Adenosine + H2O <=> Inosine + Ammonia (R01560, EC 3.5.4.4). Catalysed by purine-nucleoside/S-methyl-5'-thioadenosine phosphorylase / adenosine deaminase: Deipe_2153.
  Inosine <=> Hypoxanthine. Inosine + Orthophosphate <=> Hypoxanthine + alpha-D-Ribose 1-phosphate (R01863, EC 2.4.2.1). Catalysed by purine-nucleoside phosphorylase: Deipe_0113; purine-nucleoside/S-methyl-5'-thioadenosine phosphorylase / adenosine deaminase: Deipe_2153.
  Hypoxanthine <=> Xanthine. Hypoxanthine + NAD+ + H2O <=> Xanthine + NADH + H+ (R01768, EC 1.17.1.4). Catalysed by xanthine dehydrogenase large subunit: Deipe_0081.
  Xanthine <=> Urate. Xanthine + NAD+ + H2O <=> Urate + NADH + H+ (R02103, EC 1.17.1.4). Catalysed by xanthine dehydrogenase large subunit: Deipe_0081.
  Thiamine <=> Thiamin diphosphate. ATP + Thiamine <=> AMP + Thiamin diphosphate (R00619, EC 2.7.6.2). Catalysed by thiamine pyrophosphokinase: Deipe_2861.
  L-Tryptophan <=> Tryptamine. L-Tryptophan <=> Tryptamine + CO2 (R00685, EC 4.1.1.105, 4.1.1.28). Catalysed by aromatic-L-amino-acid/L-tryptophan decarboxylase: Deipe_3248.
  Carbamoyl phosphate <=> N-Carbamoyl-L-aspartate. Carbamoyl phosphate + L-Aspartate <=> Orthophosphate + N-Carbamoyl-L-aspartate (R01397, EC 2.1.3.2). Catalysed by aspartate carbamoyltransferase catalytic subunit: Deipe_3463.
  Orotate + 5-Phospho-alpha-D-ribose 1-diphosphate <=> Orotidine 5'-phosphate. Orotidine 5'-phosphate + Diphosphate <=> Orotate + 5-Phospho-alpha-D-ribose 1-diphosphate (R01870, EC 2.4.2.10). Catalysed by orotate phosphoribosyltransferase: Deipe_0943.
  Urate <=> 5-Hydroxyisourate. Urate + Oxygen + H2O <=> 5-Hydroxyisourate + Hydrogen peroxide (R02106, EC 1.7.3.3). Catalysed by urate oxidase: Deipe_0078.
  5-Hydroxy-2-oxo-4-ureido-2,5-dihydro-1H-imidazole-5-carboxylate <=> (S)-Allantoin. 5-Hydroxy-2-oxo-4-ureido-2,5-dihydro-1H-imidazole-5-carboxylate <=> (S)-Allantoin + CO2 (R06604, EC 4.1.1.97). Catalysed by 2-oxo-4-hydroxy-4-carboxy-5-ureidoimidazoline decarboxylase: Deipe_0079.
  (S)-Allantoin <=> Allantoate. (S)-Allantoin + H2O <=> Allantoate (R02425, EC 3.5.2.5). Catalysed by allantoinase: Deipe_0149.
  L-Threonine <=> 2-Oxobutanoate. L-Threonine <=> 2-Oxobutanoate + Ammonia (R00996, EC 4.3.1.19). Catalysed by threonine dehydratase: Deipe_4237.
  S-Adenosyl-L-homocysteine <=> S-Ribosyl-L-homocysteine. S-Adenosyl-L-homocysteine + H2O <=> S-Ribosyl-L-homocysteine + Adenine (R00194, EC 3.2.2.9). Catalysed by adenosylhomocysteine nucleosidase: Deipe_3265.
  dTMP <=> dTDP. ATP + dTMP <=> ADP + dTDP (R02094, EC 2.7.4.9). Catalysed by dTMP kinase: Deipe_0281.
  dTDP <=> dTTP. ATP + dTDP <=> ADP + dTTP (R02093, EC 2.7.4.6). Catalysed by nucleoside-diphosphate kinase: Deipe_3014.
  L-Tyrosine <=> Tyramine. L-Tyrosine <=> Tyramine + CO2 (R00736, EC 4.1.1.28). Catalysed by aromatic-L-amino-acid/L-tryptophan decarboxylase: Deipe_3248.
  Chorismate <=> Anthranilate. Chorismate + Ammonia <=> Anthranilate + Pyruvate + H2O (R00985, EC 4.1.3.27). Catalysed by anthranilate synthase component I: Deipe_0377.
  Chorismate <=> Anthranilate. Chorismate + L-Glutamine <=> Anthranilate + Pyruvate + L-Glutamate (R00986, EC 4.1.3.27). Catalysed by anthranilate synthase component I: Deipe_0377.
  (2R)-O-Phospho-3-sulfolactate <=> (2R)-3-Sulfolactate. (2R)-O-Phospho-3-sulfolactate + H2O <=> (2R)-3-Sulfolactate + Orthophosphate (R05789, EC 3.1.3.71). Catalysed by 2-phosphosulfolactate phosphatase: Deipe_3646.
  L-Arginine <=> L-Ornithine + Urea. L-Arginine + H2O <=> L-Ornithine + Urea (R00551, EC 3.5.3.1). Catalysed by arginase: Deipe_1109.
  L-Tyrosine <=> 3-(4-Hydroxyphenyl)pyruvate. L-Tyrosine + 2-Oxoglutarate <=> 3-(4-Hydroxyphenyl)pyruvate + L-Glutamate (R00734, EC 2.6.1.1). Catalysed by aspartate aminotransferase: Deipe_3013.
  L-Aspartate <=> Iminoaspartate. L-Aspartate + Oxygen <=> Iminoaspartate + Hydrogen peroxide (R00481, EC 1.4.3.16). Catalysed by L-aspartate oxidase: Deipe_2573.
  (R)-Pantoate + beta-Alanine <=> Pantothenate. ATP + (R)-Pantoate + beta-Alanine <=> AMP + Diphosphate + Pantothenate (R02473, EC 6.3.2.1). Catalysed by pantoate--beta-alanine ligase: Deipe_2843.
  O-Phospho-L-homoserine <=> L-Threonine. O-Phospho-L-homoserine + H2O <=> L-Threonine + Orthophosphate (R01466, EC 4.2.3.1). Catalysed by threonine synthase: Deipe_1596.
  LysW-L-glutamate <=> LysW-L-glutamyl 5-phosphate. LysW-L-glutamate + ATP <=> LysW-L-glutamyl 5-phosphate + ADP (R10930, EC 2.7.2.19). Catalysed by [amino group carrier protein]-L-2-aminoadipate/L-glutamate 6-kinase: Deipe_2752.
  LysW-L-glutamate 5-semialdehyde <=> LysW-L-ornithine. LysW-L-glutamate 5-semialdehyde + L-Glutamate <=> LysW-L-ornithine + 2-Oxoglutarate (R10932, EC 2.6.1.-). Catalysed by [amino-group carrier protein]-gamma-(L-lysyl/L-ornithyl)-L-glutamate aminotransferase: Deipe_2735.
  5-Carboxy-2-oxohept-3-enedioate <=> 2-Hydroxyhepta-2,4-dienedioate. 5-Carboxy-2-oxohept-3-enedioate <=> 2-Hydroxyhepta-2,4-dienedioate + CO2 (R04380, EC 4.1.1.68). Catalysed by 5-oxopent-3-ene-1,2,5-tricarboxylate decarboxylase / 2-hydroxyhepta-2,4-diene-1,7-dioate isomerase: Deipe_0880.
  2-Hydroxyhepta-2,4-dienedioate <=> 2-Oxohept-3-enedioate. 2-Oxohept-3-enedioate <=> 2-Hydroxyhepta-2,4-dienedioate (R04134, EC 5.3.3.-). Catalysed by 5-oxopent-3-ene-1,2,5-tricarboxylate decarboxylase / 2-hydroxyhepta-2,4-diene-1,7-dioate isomerase: Deipe_0880.
  (GalNAc)2 (GlcA)1 (S)1 <=> DWA-2. G13043 + H2O <=> DWA-2 + N-Acetylgalactosamine (R07824, EC 3.2.1.35). Catalysed by hyaluronoglucosaminidase: Deipe_0032.
  Acetoacetate <=> (R)-3-Hydroxybutanoate. (R)-3-Hydroxybutanoate + NAD+ <=> Acetoacetate + NADH + H+ (R01361, EC 1.1.1.30). Catalysed by 3-hydroxybutyrate dehydrogenase: Deipe_2010.
  (8S)-3',8-Cyclo-7,8-dihydroguanosine 5'-triphosphate <=> Precursor Z. (8S)-3',8-Cyclo-7,8-dihydroguanosine 5'-triphosphate + H2O <=> Precursor Z + Diphosphate (R11372, EC 4.6.1.17). Catalysed by cyclic pyranopterin monophosphate synthase: Deipe_1107.
  Precursor Z <=> Molybdopterin. Precursor Z + 2 Thiocarboxy-[sulfur-carrier protein] <=> Molybdopterin + 2 Sulfur-carrier protein (R09395, EC 2.8.1.12). Catalysed by MoaE-MoaD fusion protein: Deipe_0662.
  L-Serine <=> Pyruvate. L-Serine <=> Pyruvate + Ammonia (R00220, EC 4.3.1.19). Catalysed by threonine dehydratase: Deipe_4237.
  Decaprenol phosphate + UDP-N-acetyl-D-glucosamine <=> GlcNAc-pyrophosphoryldecaprenol. UDP-N-acetyl-D-glucosamine + Decaprenol phosphate <=> UMP + GlcNAc-pyrophosphoryldecaprenol (R12075, EC 2.7.8.35). Catalysed by UDP-GlcNAc:undecaprenyl-phosphate/decaprenyl-phosphate GlcNAc-1-phosphate transferase: Deipe_3206.
  S-Adenosyl-L-methionine <=> S-Adenosyl-L-homocysteine. S-Adenosyl-L-methionine + DNA cytosine <=> S-Adenosyl-L-homocysteine + 5-Methylcytosine in DNA (R04858, EC 2.1.1.37). Catalysed by DNA (cytosine-5)-methyltransferase 1: Deipe_1568, Deipe_1635, Deipe_2102.
  GDP <=> GTP. ATP + GDP <=> ADP + GTP (R00330, EC 2.7.4.6). Catalysed by nucleoside-diphosphate kinase: Deipe_3014.
  UDP <=> UTP. ATP + UDP <=> ADP + UTP (R00156, EC 2.7.4.6). Catalysed by nucleoside-diphosphate kinase: Deipe_3014.
  CTP <=> CDP. ATP + CDP <=> ADP + CTP (R00570, EC 2.7.4.6). Catalysed by nucleoside-diphosphate kinase: Deipe_3014.
  N-Acetylputrescine <=> N4-Acetylaminobutanal. N-Acetylputrescine + H2O + Oxygen <=> N4-Acetylaminobutanal + Ammonia + Hydrogen peroxide (R04025, EC 1.4.3.4). Catalysed by monoamine oxidase: Deipe_2220.
  5-Hydroxy-L-tryptophan <=> Serotonin. 5-Hydroxy-L-tryptophan <=> Serotonin + CO2 (R02701, EC 4.1.1.28). Catalysed by aromatic-L-amino-acid/L-tryptophan decarboxylase: Deipe_3248.
  3,4-Dihydroxy-L-phenylalanine <=> Dopamine. 3,4-Dihydroxy-L-phenylalanine <=> Dopamine + CO2 (R02080, EC 4.1.1.28). Catalysed by aromatic-L-amino-acid/L-tryptophan decarboxylase: Deipe_3248.
  Dihydrolipoylprotein <=> Lipoylprotein. Dihydrolipoylprotein + NAD+ <=> Lipoylprotein + NADH + H+ (R03815, EC 1.8.1.4). Catalysed by dihydrolipoyl dehydrogenase: Deipe_0915, Deipe_1175.
  UDP-2-acetamido-2,6-dideoxy-beta-L-talose <=> UDP-N-acetyl-beta-L-fucosamine (R10676, EC 5.1.3.28). Catalysed by UDP-N-acetyl-L-fucosamine synthase: Deipe_0922.
  3-(Methylthio)propanoyl-CoA <=> 3-(Methylthio)acryloyl-CoA. 3-(Methylthio)propanoyl-CoA + Acceptor <=> 3-(Methylthio)acryloyl-CoA + Reduced acceptor (R11130, EC 1.3.99.41). Catalysed by 3-(methylsulfanyl)propanoyl-CoA dehydrogenase: Deipe_2967.
  Phenylpyruvate <=> L-Phenylalanine. L-Phenylalanine + 2-Oxoglutarate <=> Phenylpyruvate + L-Glutamate (R00694, EC 2.6.1.1). Catalysed by aspartate aminotransferase: Deipe_3013.
  Isocitrate <=> Citrate. Citrate <=> Isocitrate (R01324, EC 4.2.1.3). Catalysed by aconitate hydratase A / 2-methylisocitrate dehydratase: Deipe_3364.
  1-Acylglycerol <=> Glycerol. 1-Acylglycerol + H2O <=> Glycerol + Fatty acid (R01351, EC 3.1.1.23). Catalysed by acylglycerol lipase: Deipe_3744.
  alpha-D-Glucose 6-phosphate <=> D-Glucose 1-phosphate. D-Glucose 1-phosphate <=> alpha-D-Glucose 6-phosphate (R00959, EC 5.4.2.2). Catalysed by phosphoglucomutase: Deipe_0732.
  Siroheme <=> 12,18-Didecarboxysiroheme. Siroheme <=> 12,18-Didecarboxysiroheme + 2 CO2 (R12000, EC 4.1.1.111). Catalysed by siroheme decarboxylase: Deipe_1366.
  L-Glutamate 5-semialdehyde <=> L-Glutamate. L-Glutamate 5-semialdehyde + NADP+ + H2O <=> L-Glutamate + NADPH + H+ (R13148, EC 1.2.1.88). Catalysed by 1-pyrroline-5-carboxylate dehydrogenase: Deipe_2789, Deipe_3650.
  O-Acetyl-L-serine + Hydrogen sulfide <=> L-Cysteine. O-Acetyl-L-serine + Hydrogen sulfide <=> L-Cysteine + Acetate (R00897, EC 2.5.1.47). Catalysed by cysteine synthase: Deipe_3273.
  Ubiquinone + NADH + H+ => Ubiquinol + NAD+. Ubiquinone + NADH + H+ + 4 H+ <=> Ubiquinol + NAD+ + 4 H+ (R11945, EC 7.1.1.2). Catalysed by NADH-quinone oxidoreductase subunit B: Deipe_3327; NADH-quinone oxidoreductase subunit D: Deipe_3329; NADH-quinone oxidoreductase subunit M: Deipe_3338.
  2-Oxoadipate <=> Glutaryl-CoA. 2-Oxoadipate + CoA + NAD+ <=> Glutaryl-CoA + CO2 + NADH + H+ (R01933, EC 1.2.1.-). Catalysed by dihydrolipoyl dehydrogenase: Deipe_0915, Deipe_1175; 2-oxoglutarate dehydrogenase E2 component (dihydrolipoamide succinyltransferase): Deipe_0914.
  6-Deoxy-6-sulfo-D-fructose <=> 6-Deoxy-6-sulfo-D-fructose 1-phosphate. ATP + 6-Deoxy-6-sulfo-D-fructose <=> ADP + 6-Deoxy-6-sulfo-D-fructose 1-phosphate (R10970, EC 2.7.1.184). Catalysed by sulfofructose kinase: Deipe_3931.
  Malonyl-[acyl-carrier protein] + Hexadecanoyl-[acp] <=> 3-Oxostearoyl-[acp]. Hexadecanoyl-[acp] + Malonyl-[acyl-carrier protein] <=> 3-Oxostearoyl-[acp] + Acyl-carrier protein + CO2 (R07762, EC 2.3.1.179). Catalysed by 3-oxoacyl-[acyl-carrier-protein] synthase II: Deipe_1099.
  3-Oxostearoyl-[acp] <=> (3R)-3-Hydroxyoctadecanoyl-[acyl-carrier protein]. 3-Oxostearoyl-[acp] + NADPH + H+ <=> (3R)-3-Hydroxyoctadecanoyl-[acyl-carrier protein] + NADP+ (R07763, EC 1.1.1.100). Catalysed by 3-oxoacyl-[acyl-carrier protein] reductase: Deipe_3226.
  (3R)-3-Hydroxyoctadecanoyl-[acyl-carrier protein] <=> (2E)-Octadecenoyl-[acp]. (3R)-3-Hydroxyoctadecanoyl-[acyl-carrier protein] <=> (2E)-Octadecenoyl-[acp] + H2O (R07764, EC 2.3.1.-, 4.2.1.-). Catalysed by 3-hydroxyacyl-[acyl-carrier-protein] dehydratase: Deipe_1763.
  3-Oxopropanoate <=> beta-Alanine. beta-Alanine + 2-Oxoglutarate <=> 3-Oxopropanoate + L-Glutamate (R00908, EC 2.6.1.19). Catalysed by 4-aminobutyrate aminotransferase: Deipe_3653.
  Propanoyl-CoA <=> 2-Methylacetoacetyl-CoA. Propanoyl-CoA + Acetyl-CoA <=> CoA + 2-Methylacetoacetyl-CoA (R00927, EC 2.3.1.16). Catalysed by acetyl-CoA acyltransferase: Deipe_3798.
  Propanoyl-CoA <=> Enzyme N6-(S-propyldihydrolipoyl)lysine. Propanoyl-CoA + Enzyme N6-(dihydrolipoyl)lysine <=> CoA + Enzyme N6-(S-propyldihydrolipoyl)lysine (R10998, EC 2.3.1.168). Catalysed by 2-oxoisovalerate dehydrogenase E2 component (dihydrolipoyl transacylase): Deipe_1178.
  L-Glutamate <=> L-Glutamine. L-Glutamine + H2O <=> L-Glutamate + Ammonia (R00256, EC 3.5.1.2, 6.3.5.5). Catalysed by carbamoyl-phosphate synthase large subunit: Deipe_2924; carbamoyl-phosphate synthase small subunit: Deipe_2931; phosphoribosylformylglycinamidine synthase subunit PurQ / glutaminase: Deipe_0714.
  2-Oxoglutarate <=> L-Glutamate. 2 L-Glutamate + NADP+ <=> L-Glutamine + 2-Oxoglutarate + NADPH + H+ (R00114, EC 1.4.1.13). Catalysed by glutamate synthase (NADPH) large chain: Deipe_0072; glutamate synthase (NADPH) small chain: Deipe_0073.
  L-Glutamate <=> (S)-1-Pyrroline-5-carboxylate. (S)-1-Pyrroline-5-carboxylate + NAD+ + 2 H2O <=> L-Glutamate + NADH + H+ (R00707, EC 1.2.1.88). Catalysed by 1-pyrroline-5-carboxylate dehydrogenase: Deipe_2789, Deipe_3650.
  2-Oxoglutarate <=> L-Glutamate. L-Glutamate + NAD+ + H2O <=> 2-Oxoglutarate + Ammonia + NADH + H+ (R00243, EC 1.4.1.3). Catalysed by glutamate dehydrogenase (NAD(P)+): Deipe_0167, Deipe_0168.
  (4R)-4-Hydroxy-2-oxoglutarate <=> L-erythro-4-Hydroxyglutamate. L-erythro-4-Hydroxyglutamate + 2-Oxoglutarate <=> (4R)-4-Hydroxy-2-oxoglutarate + L-Glutamate (R05052, EC 2.6.1.1). Catalysed by aspartate aminotransferase: Deipe_3013.
  L-erythro-4-Hydroxyglutamate <=> L-1-Pyrroline-3-hydroxy-5-carboxylate. L-1-Pyrroline-3-hydroxy-5-carboxylate + NAD+ + 2 H2O <=> L-erythro-4-Hydroxyglutamate + NADH + H+ (R04444, EC 1.2.1.88). Catalysed by 1-pyrroline-5-carboxylate dehydrogenase: Deipe_2789, Deipe_3650.
  L-erythro-4-Hydroxyglutamate <=> L-1-Pyrroline-3-hydroxy-5-carboxylate. L-1-Pyrroline-3-hydroxy-5-carboxylate + NADP+ + 2 H2O <=> L-erythro-4-Hydroxyglutamate + NADPH + H+ (R04445, EC 1.2.1.88). Catalysed by 1-pyrroline-5-carboxylate dehydrogenase: Deipe_2789, Deipe_3650.
  L-erythro-4-Hydroxyglutamate <=> L-4-Hydroxyglutamate semialdehyde. L-erythro-4-Hydroxyglutamate + NADH + H+ <=> L-4-Hydroxyglutamate semialdehyde + NAD+ + H2O (R05051, EC 1.2.1.88). Catalysed by 1-pyrroline-5-carboxylate dehydrogenase: Deipe_2789, Deipe_3650.
  L-Serine + Glyoxylate <=> Glycine + Hydroxypyruvate. L-Serine + Pyruvate <=> Hydroxypyruvate + L-Alanine (R00585, EC 2.6.1.51). Catalysed by alanine-glyoxylate transaminase / serine-glyoxylate transaminase / serine-pyruvate transaminase: Deipe_3713.
  L-Aspartate <=> D-Aspartate (R00491, EC 5.1.1.13). Catalysed by aspartate racemase: Deipe_3497.
  Acetate <=> Acetyl adenylate. ATP + Acetate <=> Diphosphate + Acetyl adenylate (R00316, EC 6.2.1.1). Catalysed by acetyl-CoA synthetase: Deipe_0947.
  Acetyl adenylate <=> Acetyl-CoA. Acetyl adenylate + CoA <=> AMP + Acetyl-CoA (R00236, EC 6.2.1.1). Catalysed by acetyl-CoA synthetase: Deipe_0947.
  Pyruvate <=> (R)-Lactate. (R)-Lactate + 2 Ferricytochrome c <=> Pyruvate + 2 Ferrocytochrome c + 2 H+ (R00197, EC 1.1.2.4). Catalysed by D-lactate dehydrogenase (cytochrome): Deipe_4110.
